ModifiedShewyMR1_Mar2009 (benbowen/shewymodelfitness), a genome-scale metabolic model of Shewanella oneidensis MR-1: subsystems with one or two reactions

- 4-Hydroxybenzoyl-CoA + H2O <-> 4-Hydroxybenzoate + Coenzyme A + H+ in the cytosol. 4-hydroxybenzoyl-CoA thioesterase (EC 3.1.2.23), encoded by SO1256.
- Acetyl-CoA + Chloramphenicol <-> Chloramphenicol 3-acetate + Coenzyme A in the cytosol. chloramphenicol acetyltransferase (EC 2.3.1.28), encoded by SO4299.
Subsystem: Xenobiotics Biodegradation and Metabolism

- UDP-D-glucuronate <-> UDPgalacturonate in the cytosol. UDP-glucuronate 4-epimerase (EC 5.1.3.6), encoded by SO4686.
Subsystem: Starch and Sucrose Metabolism

- H2O + (R)-S-Lactoylglutathione -> Reduced glutathione + H+ + D-Lactate in the cytosol. hydroxyacylglutathione hydrolase (EC 3.1.2.6), encoded by SO2563.
- Reduced glutathione + Methylglyoxal -> (R)-S-Lactoylglutathione in the cytosol. lactoylglutathione lyase (EC 4.4.1.5), encoded by SO2044.
Subsystem: Methylglyoxal Metabolism

- ATP + D-Ribulose 5-phosphate -> ADP + H+ + D-Ribulose 1,5-bisphosphate in the cytosol. Phosphoribulokinase (EC 2.7.1.19), encoded by SO0878.
Subsystem: Carbon Fixation